# Cardiolipin Biosynthesis CL(18:2(9Z,12Z)/18:2(9Z,11Z)/16:1(9Z)/20:4(5Z,8Z,11Z,14Z)) (PW301007)

Organism: Mus musculus
Category: Metabolic
Propagated by homology from PW219271

## Summary
Cardiolipin (CL) is an important component of the inner mitochondrial membrane where it constitutes about 20% of the total lipid composition. It is essential for the optimal function of numerous enzymes that are involved in mitochondrial energy metabolism (Wikipedia). Cardiolipin biosynthesis occurs mainly in the mitochondria, but there also exists an alternative synthesis route for CDP-diacylglycerol that takes place in the endoplasmic reticulum. This second route may supplement this pathway. All membrane-localized enzymes are coloured dark green in the image. First, dihydroxyacetone phosphate (or glycerone phosphate) from glycolysis is used by the cytosolic enzyme glycerol-3-phosphate dehydrogenase [NAD(+)] to synthesize sn-glycerol 3-phosphate. Second, the mitochondrial outer membrane enzyme glycerol-3-phosphate acyltransferase esterifies an acyl-group to the sn-1 position of sn-glycerol 3-phosphate to form 1-acyl-sn-glycerol 3-phosphate (lysophosphatidic acid or LPA). Third, the enzyme 1-acyl-sn-glycerol-3-phosphate acyltransferase converts LPA into phosphatidic acid (PA or 1,2-diacyl-sn-glycerol 3-phosphate) by esterifying an acyl-group to the sn-2 position of the glycerol backbone. PA is then transferred to the inner mitochondrial membrane to continue cardiolipin synthesis. Fourth, magnesium-dependent phosphatidate cytidylyltransferase catalyzes the conversion of PA into CDP-diacylglycerol. Fifth, CDP-diacylglycerol--glycerol-3-phosphate 3-phosphatidyltransferase synthesizes phosphatidylglycerophosphate (PGP). Sixth, phosphatidylglycerophosphatase and protein-tyrosine phosphatase dephosphorylates PGP to form phosphatidylglycerol (PG). Last, cardiolipin synthase catalyzes the synthesis of cardiolipin by transferring a phosphatidyl group from a second CDP-diacylglycerol to PG. It requires a divalent metal cation cofactor.

## Reactions among these elements
1. Dihydroxyacetone phosphate + NADH => Glycerol 3-phosphate + NAD; catalyst: Glycerol-3-phosphate dehydrogenase [NAD(+)], cytoplasmic (Gpd1)
2. Linoleoyl-CoA + Glycerol 3-phosphate => Coenzyme A + LysoPA(18:2(9Z,12Z)/0:0); catalyst: Glycerol-3-phosphate acyltransferase (Gpam), glycerol-3-phosphate acyltransferase

## Proteins
Glycerol-3-phosphate dehydrogenase [NAD(+)], cytoplasmic (Gpd1, P13707); Glycerol-3-phosphate dehydrogenase [NAD(+)], cytoplasmic (Gpd1, Q5DTS5); 1-Acyl-sn-glycerol-3-phosphate acyltransferase epsilon (Agpat5, Q9D1E8); 1-acyl-sn-glycerol-3-phosphate acyltransferase epsilon (Agpat5, Q8CGN6); Phosphatidate cytidylyltransferase 2 (Cds2, Q99L43); Phosphatidate cytidylyltransferase 2 (Cds2, Q6NSU1); CDP-diacylglycerol--glycerol-3-phosphate 3-phosphatidyltransferase, mitochondrial (Pgs1, Q8BHF7); CDP-diacylglycerol--glycerol-3-phosphate 3-phosphatidyltransferase, mitochondrial (Pgs1, Q8R4R7); Phosphatidylglycerophosphatase and protein-tyrosine phosphatase 1 (Ptpmt1, Q66GT5); Phosphatidylglycerophosphatase and protein-tyrosine phosphatase 1 (Ptpmt1, Q9D622); Glycerol-3-phosphate acyltransferase; Cardiolipin synthase

## Genes in the diagram
Gpam, Crls1

## Metabolites
(9Z,11Z)-Octadecadienoyl-CoA; CDP-DG(16:1(9Z)/20:4(5Z,8Z,11Z,14Z)); Coenzyme A; Cytidine monophosphate; Cytidine triphosphate; Dihydroxyacetone phosphate; Glycerol 3-phosphate; Hydrogen Ion; Linoleoyl-CoA; LysoPA(18:2(9Z,12Z)/0:0); NAD; NADH; PG(16:0/16:0); Phosphate; Pyrophosphate; Water